Pathway: Inositol phosphate metabolism - Paenibacillus sp. IHBB 10380
KEGG pathway pih00562
Organism: Paenibacillus sp. IHBB 10380 (Prokaryotes > Bacteria > Bacilli > Paenibacillus)
Derived from the reference map by orthology, which does not show that the pathway is active here.
Class: Metabolism > Carbohydrate metabolism

Reactions
* 1D-myo-Inositol 3-phosphate => myo-Inositol. 1D-myo-Inositol 3-phosphate + H2O <=> myo-Inositol + Orthophosphate (R01187, EC 3.1.3.25). Catalysed by myo-inositol-1(or 4)-monophosphatase: UB51_10320, UB51_25910.
* Inositol 1-phosphate => myo-Inositol. Inositol 1-phosphate + H2O <=> myo-Inositol + Orthophosphate (R01185, EC 3.1.3.25). Catalysed by myo-inositol-1(or 4)-monophosphatase: UB51_10320, UB51_25910.
* 2,4,6/3,5-Pentahydroxycyclohexanone <=> 3D-3,5/4-Trihydroxycyclohexane-1,2-dione. 2,4,6/3,5-Pentahydroxycyclohexanone <=> 3D-3,5/4-Trihydroxycyclohexane-1,2-dione + H2O (R02782, EC 4.2.1.44). Catalysed by inosose dehydratase: UB51_23660.
* 3-Oxopropanoate => Acetyl-CoA. 3-Oxopropanoate + CoA + NAD+ <=> Acetyl-CoA + CO2 + NADH + H+ (R00705, EC 1.2.1.18, 1.2.1.27). Catalysed by malonate-semialdehyde dehydrogenase (acetylating) / methylmalonate-semialdehyde dehydrogenase: UB51_18915.
* 3-Oxopropanoate => Acetyl-CoA. 3-Oxopropanoate + CoA + NADP+ <=> Acetyl-CoA + CO2 + NADPH + H+ (R00706, EC 1.2.1.18). Catalysed by malonate-semialdehyde dehydrogenase (acetylating) / methylmalonate-semialdehyde dehydrogenase: UB51_18915.
* Glycerone phosphate => D-Glyceraldehyde 3-phosphate. D-Glyceraldehyde 3-phosphate <=> Glycerone phosphate (R01015, EC 5.3.1.1). Catalysed by triosephosphate isomerase (TIM): tpiA (UB51_22990).
* myo-Inositol 4-phosphate => myo-Inositol. myo-Inositol 4-phosphate + H2O <=> myo-Inositol + Orthophosphate (R01186, EC 3.1.3.25). Catalysed by myo-inositol-1(or 4)-monophosphatase: UB51_10320, UB51_25910.
* scyllo-Inositol <=> 2,4,6/3,5-Pentahydroxycyclohexanone. scyllo-Inositol + NADP+ <=> 2,4,6/3,5-Pentahydroxycyclohexanone + NADPH + H+ (R09954, EC 1.1.1.-). Catalysed by scyllo-inositol 2-dehydrogenase (NADP+): UB51_01065.
